A KEGG organism pathway
Organism: Enterobacter cloacae ECNIH4 (Prokaryotes > Bacteria > Enterobacteria > Enterobacter)
The steps and any description are KEGG's general ones. This genome's genes are matched to them by orthology.

[Reaction sequence 1]
(1) D-Galactose <=> alpha-D-Galactose (R10619, EC 5.1.3.3). Catalysed by aldose 1-epimerase: galM (ECNIH4_15920).
(2) alpha-D-Galactose => alpha-D-Galactose 1-phosphate. ATP + alpha-D-Galactose <=> ADP + alpha-D-Galactose 1-phosphate (R01092, EC 2.7.1.6). Catalysed by galactokinase: ECNIH4_15915.
(3) alpha-D-Galactose 1-phosphate + UDP-glucose <=> UDP-alpha-D-galactose + D-Glucose 1-phosphate. UDP-glucose + alpha-D-Galactose 1-phosphate <=> D-Glucose 1-phosphate + UDP-alpha-D-galactose (R00955, EC 2.7.7.12). Catalysed by UDPglucose--hexose-1-phosphate uridylyltransferase: ECNIH4_15910.
(4) UDP-alpha-D-galactose <=> UDP-glucose. UDP-glucose <=> UDP-alpha-D-galactose (R00291, EC 5.1.3.2). Catalysed by UDP-glucose 4-epimerase: ECNIH4_15905.

[Reaction sequence 2]
(1) D-Galactonate => 2-Dehydro-3-deoxy-D-galactonate. D-Galactonate <=> 2-Dehydro-3-deoxy-D-galactonate + H2O (R03033, EC 4.2.1.6). Catalysed by galactonate dehydratase: ECNIH4_00285.
(2) 2-Dehydro-3-deoxy-D-galactonate => 2-Dehydro-3-deoxy-6-phospho-D-galactonate. ATP + 2-Dehydro-3-deoxy-D-galactonate <=> ADP + 2-Dehydro-3-deoxy-6-phospho-D-galactonate (R03387, EC 2.7.1.58). Catalysed by 2-dehydro-3-deoxygalactonokinase: ECNIH4_00275.
(3) 2-Dehydro-3-deoxy-6-phospho-D-galactonate => D-Glyceraldehyde 3-phosphate. 2-Dehydro-3-deoxy-6-phospho-D-galactonate <=> Pyruvate + D-Glyceraldehyde 3-phosphate (R01064, EC 4.1.2.21). Catalysed by 2-dehydro-3-deoxyphosphogalactonate aldolase: ECNIH4_00280.
(4) D-Glyceraldehyde 3-phosphate => 3-Phospho-D-glyceroyl phosphate. D-Glyceraldehyde 3-phosphate + Orthophosphate + NAD+ <=> 3-Phospho-D-glyceroyl phosphate + NADH + H+ (R01061, EC 1.2.1.12). Catalysed by glyceraldehyde 3-phosphate dehydrogenase (phosphorylating): ECNIH4_09680, ECNIH4_12105, ECNIH4_13750.
(5) 3-Phospho-D-glyceroyl phosphate => 3-Phospho-D-glycerate. ATP + 3-Phospho-D-glycerate <=> ADP + 3-Phospho-D-glyceroyl phosphate (R01512, EC 2.7.2.3). Catalysed by phosphoglycerate kinase: ECNIH4_04335.

[Further reactions]
- D-Tagatose 6-phosphate <=> D-Tagatose 1,6-bisphosphate. D-Tagatose 6-phosphate + ATP <=> D-Tagatose 1,6-bisphosphate + ADP (R03236, EC 2.7.1.11). Catalysed by 6-phosphofructokinase 1: ECNIH4_22305; 6-phosphofructokinase 2: ECNIH4_13525.
- D-Tagatose 1,6-bisphosphate <=> Glycerone phosphate + D-Glyceraldehyde 3-phosphate (R01069, EC 4.1.2.40). Catalysed by tagatose 1,6-diphosphate aldolase GatY/KbaY: kbaY (ECNIH4_03205); D-tagatose-1,6-bisphosphate aldolase subunit GatZ/KbaZ: ECNIH4_03240.
- D-Tagatose 6-phosphate <=> D-Tagatose 1,6-bisphosphate. CTP + D-Tagatose 6-phosphate <=> CDP + D-Tagatose 1,6-bisphosphate (R03237, EC 2.7.1.11). Catalysed by 6-phosphofructokinase 1: ECNIH4_22305; 6-phosphofructokinase 2: ECNIH4_13525.
- D-Tagatose 6-phosphate <=> D-Tagatose 1,6-bisphosphate. UTP + D-Tagatose 6-phosphate <=> UDP + D-Tagatose 1,6-bisphosphate (R03238, EC 2.7.1.11). Catalysed by 6-phosphofructokinase 1: ECNIH4_22305; 6-phosphofructokinase 2: ECNIH4_13525.
- D-Tagatose 6-phosphate <=> D-Tagatose 1,6-bisphosphate. ITP + D-Tagatose 6-phosphate <=> IDP + D-Tagatose 1,6-bisphosphate (R03239, EC 2.7.1.11). Catalysed by 6-phosphofructokinase 1: ECNIH4_22305; 6-phosphofructokinase 2: ECNIH4_13525.
- Lactose => alpha-D-Glucose + D-Galactose. Lactose + H2O <=> alpha-D-Glucose + D-Galactose (R01678, EC 3.2.1.23). Catalysed by beta-galactosidase: lacZ (ECNIH4_17445).
- alpha-D-Glucose <=> alpha-D-Glucose 6-phosphate. ATP + alpha-D-Glucose <=> ADP + alpha-D-Glucose 6-phosphate (R01786, EC 2.7.1.2). Catalysed by glucokinase: glk (ECNIH4_06825).
- Galactan => D-Galactose. Galactan + H2O <=> D-Galactose + Galactan (R01105, EC 3.2.1.23). Catalysed by beta-galactosidase: lacZ.
- alpha-D-Galactosyl-(1->3)-1D-myo-inositol <=> D-Galactose + myo-Inositol. alpha-D-Galactosyl-(1->3)-1D-myo-inositol + H2O <=> myo-Inositol + D-Galactose (R01194, EC 3.2.1.22). Catalysed by alpha-galactosidase: ECNIH4_22385.
- Raffinose => Sucrose. Raffinose + H2O <=> D-Galactose + Sucrose (R01103, EC 3.2.1.22). Catalysed by alpha-galactosidase: ECNIH4_22385.
- Sucrose => D-Glucose + D-Fructose. Sucrose + H2O <=> D-Fructose + D-Glucose (R00801, EC 3.2.1.20, 3.2.1.26). Catalysed by alpha-glucosidase: ECNIH4_15545, ECNIH4_17765; beta-fructofuranosidase: ECNIH4_11480, ECNIH4_07805.
- Raffinose => Melibiose. Raffinose + H2O <=> Melibiose + D-Fructose (R02410, EC 3.2.1.26). Catalysed by beta-fructofuranosidase: ECNIH4_11480, ECNIH4_07805.
- Melibiose => D-Galactose + D-Glucose. Melibiose + H2O <=> D-Galactose + D-Glucose (R01101, EC 3.2.1.22). Catalysed by alpha-galactosidase: ECNIH4_22385.
- Stachyose => D-Galactose + Raffinose. Stachyose + H2O <=> Raffinose + D-Galactose (R03634, EC 3.2.1.22). Catalysed by alpha-galactosidase: ECNIH4_22385.
- Stachyose => D-Gal alpha 1->6D-Gal alpha 1->6D-Glucose. Stachyose + H2O <=> D-Gal alpha 1->6D-Gal alpha 1->6D-Glucose + D-Fructose (R03635, EC 3.2.1.26). Catalysed by beta-fructofuranosidase: ECNIH4_11480, ECNIH4_07805.
- D-Gal alpha 1->6D-Gal alpha 1->6D-Glucose => Melibiose + D-Galactose. D-Gal alpha 1->6D-Gal alpha 1->6D-Glucose + H2O <=> D-Galactose + Melibiose (R05549, EC 3.2.1.22). Catalysed by alpha-galactosidase: ECNIH4_22385.
- D-Glucose 1-phosphate <=> UDP-glucose. UTP + D-Glucose 1-phosphate <=> Diphosphate + UDP-glucose (R00289, EC 2.7.7.9). Catalysed by UTP--glucose-1-phosphate uridylyltransferase: ECNIH4_10140, ECNIH4_08020.
- D-Glucose 1-phosphate <=> alpha-D-Glucose 6-phosphate (R00959, EC 5.4.2.2). Catalysed by phosphoglucomutase: ECNIH4_16170.
- 3-beta-D-Galactosyl-sn-glycerol <=> Glycerol + D-Galactose. 3-beta-D-Galactosyl-sn-glycerol + H2O <=> D-Galactose + Glycerol (R01104, EC 3.2.1.22). Catalysed by alpha-galactosidase: ECNIH4_22385.
- Epimelibiose <=> D-Mannose + D-Galactose. Epimelibiose + H2O <=> D-Mannose + D-Galactose (R01329, EC 3.2.1.22). Catalysed by alpha-galactosidase: ECNIH4_22385.
- Melibiitol <=> D-Sorbitol + D-Galactose. Melibiitol + H2O <=> D-Sorbitol + D-Galactose (R02926, EC 3.2.1.22). Catalysed by alpha-galactosidase: ECNIH4_22385.
- N-Acetyl-D-galactosamine => N-Acetyl-D-galactosamine 6-phosphate. N-Acetyl-D-galactosamine + Protein N(pi)-phospho-L-histidine <=> N-Acetyl-D-galactosamine 6-phosphate + Protein histidine (R08366, EC 2.7.1.-). Catalysed by N-acetylgalactosamine PTS system EIIA component: ECNIH4_03220; N-acetylgalactosamine PTS system EIIB component: ECNIH4_03235; N-acetylgalactosamine PTS system EIIC component: ECNIH4_03230; N-acetylgalactosamine PTS system EIID component: ECNIH4_03225.
- N-Acetyl-D-galactosamine 6-phosphate => D-Galactosamine 6-phosphate. N-Acetyl-D-galactosamine 6-phosphate + H2O <=> D-Galactosamine 6-phosphate + Acetate (R05168, EC 3.5.1.-). Catalysed by N-acetylgalactosamine-6-phosphate deacetylase: ECNIH4_03215.
- D-Galactosamine 6-phosphate => D-Tagatose 6-phosphate. D-Galactosamine 6-phosphate + H2O <=> D-Tagatose 6-phosphate + Ammonia (R08365, EC 3.5.99.-). Catalysed by D-galactosamine 6-phosphate deaminase/isomerase: ECNIH4_03210.
- D-Galactosamine => D-Galactosamine 6-phosphate. D-Galactosamine + Protein N(pi)-phospho-L-histidine <=> D-Galactosamine 6-phosphate + Protein histidine (R08367, EC 2.7.1.-). Catalysed by N-acetylgalactosamine PTS system EIIA component: ECNIH4_03220.

Name of this pathway: Galactose metabolism - Enterobacter cloacae ECNIH4
KEGG pathway ecln00052
Class: Metabolism > Carbohydrate metabolism

[Modules complete in this genome]
- Galactonate degradation, De Ley-Doudoroff pathway, galactonate => glycerate-3P (M00552)
- Galactose degradation, Leloir pathway, galactose => alpha-D-glucose-1P (M00632)
- UDP-Gal biosynthesis, Gal => UDP-Gal (M00554)
